One subsystem of AGORA2 Staphylococcus aureus subsp aureus C427, a genome-scale metabolic model of Staphylococcus aureus subsp aureus C427, version 2.01: 3 reactions and 1 gene.

1. salicylate,NADH:oxygen oxidoreductase, EC 1.14.13.1
   4-Hydroxymethylsalicylate + 2 H+ + NADH + O2 → 4-Hydroxymethylcatechol + CO2 + H2O + NAD+  (cytosol)
   Genes: SASG_RS14360

2. salicylate,NADH:oxygen oxidoreductase, EC 1.14.13.1
   2 H+ + m-Cresotic acid + NADH + O2 → 4-Methylcatechol + CO2 + H2O + NAD+  (cytosol)
   Genes: SASG_RS14360

3. salicylate,NADH:oxygen oxidoreductase, EC 1.14.13.1
   3-Methylsalicylate + 2 H+ + NADH + O2 → 3-Methylcatechol + CO2 + H2O + NAD+  (cytosol)
   Genes: SASG_RS14360

Subsystem: Naphthalene degradation